Organism: Mus musculus
Category: Metabolic

Description
A triglyceride (TG, triacylglycerol, TAG, or triacylglyceride) is an ester derived from glycerol and three fatty acids. Triglycerides are the main constituents of body fat in humans and other animals, as well as vegetable fat. They are also present in the blood to enable the bidirectional transference of adipose fat and blood glucose from the liver, and are a major component of human skin oils (Wikipedia). De novo biosynthesis of triglycerides is also known as the phosphatidic acid pathway, and it is mainly associated with the liver and adipose tissue. All membrane-localized enzymes are coloured dark green in the image. First, dihydroxyacetone phosphate (or glycerone phosphate) from glycolysis is used by the cytosolic enzyme glycerol-3-phosphate dehydrogenase [NAD(+)] to synthesize sn-glycerol 3-phosphate. Second, the mitochondrial outer membrane enzyme glycerol-3-phosphate acyltransferase esterifies an acyl-group to the sn-1 position of sn-glycerol 3-phosphate to form 1-acyl-sn-glycerol 3-phosphate (lysophosphatidic acid or LPA). The next three steps are localized to the endoplasmic reticulum membrane. The enzyme 1-acyl-sn-glycerol-3-phosphate acyltransferase converts LPA into phosphatidic acid (1,2-diacyl-sn-glycerol 3-phosphate) by esterifying an acyl-group to the sn-2 position of the glycerol backbone. Next, magnesium-dependent phosphatidate phosphatase catalyzes the conversion of phosphatidic acid into diacylglycerol. Last, the enzyme diacylglycerol O-acyltransferase synthesizes triacylglycerol from diacylglycerol and a fatty acyl-CoA.

Reactions
1. NADH + Dihydroxyacetone phosphate + Hydrogen Ion => NAD + Glycerol 3-phosphate; enzyme: Glycerol-3-phosphate dehydrogenase [NAD(+)], cytoplasmic (Gpd1)
2. Glycerol 3-phosphate + Adrenoyl-CoA => Coenzyme A + LPA(22:4(7Z,10Z,13Z,16Z)/0:0); enzyme: Glycerol-3-phosphate acyltransferase 1, mitochondrial (Gpam)
3. Transport: LPA(22:4(7Z,10Z,13Z,16Z)/0:0) [Mitochondrial Outer Membrane] => LPA(22:4(7Z,10Z,13Z,16Z)/0:0) [Endoplasmic Reticulum Membrane]
4. Osbondoyl-CoA + LPA(22:4(7Z,10Z,13Z,16Z)/0:0) => Coenzyme A + PA(22:4(7Z,10Z,13Z,16Z)/22:5(4Z,7Z,10Z,13Z,16Z)); enzyme: 1-acyl-sn-glycerol-3-phosphate acyltransferase beta (Agpat2)
5. Water + PA(22:4(7Z,10Z,13Z,16Z)/22:5(4Z,7Z,10Z,13Z,16Z)) => DG(22:4(7Z,10Z,13Z,16Z)/22:5(4Z,7Z,10Z,13Z,16Z)/0:0) + Phosphate; enzyme: Phosphatidate phosphatase LPIN1 (Lpin1)
6. DG(22:4(7Z,10Z,13Z,16Z)/22:5(4Z,7Z,10Z,13Z,16Z)/0:0) + Docosahexaenoyl-CoA => Coenzyme A + TG(22:4(7Z,10Z,13Z,16Z)/22:5(4Z,7Z,10Z,13Z,16Z)/22:6(4Z,7Z,10Z,13Z,16Z,19Z)); enzyme: Diacylglycerol O-acyltransferase 1 (Dgat1)

Linked pathways
Glycolysis via Dihydroxyacetone phosphate

Proteins
Diacylglycerol O-acyltransferase 1 (Dgat1, Q9Z2A7); Glycerol-3-phosphate acyltransferase 1, mitochondrial (Gpam, Q61586); Phosphatidate phosphatase LPIN1 (Lpin1, Q91ZP3); 1-acyl-sn-glycerol-3-phosphate acyltransferase beta (Agpat2, Q8K3K7); Glycerol-3-phosphate dehydrogenase [NAD(+)], cytoplasmic (Gpd1, P13707)

Metabolites
Adrenoyl-CoA; Coenzyme A; DG(22:4(7Z,10Z,13Z,16Z)/22:5(4Z,7Z,10Z,13Z,16Z)/0:0); Dihydroxyacetone phosphate; Docosahexaenoyl-CoA; Glycerol 3-phosphate; Hydrogen Ion; LPA(22:4(7Z,10Z,13Z,16Z)/0:0); NAD; NADH; Osbondoyl-CoA; PA(22:4(7Z,10Z,13Z,16Z)/22:5(4Z,7Z,10Z,13Z,16Z)); Phosphate; TG(22:4(7Z,10Z,13Z,16Z)/22:5(4Z,7Z,10Z,13Z,16Z)/22:6(4Z,7Z,10Z,13Z,16Z,19Z)); Water

Pathway: De Novo Triacylglycerol Biosynthesis TG(22:4(7Z,10Z,13Z,16Z)/22:5(4Z,7Z,10Z,13Z,16Z)/22:6(4Z,7Z,10Z,13Z,16Z,19Z)) (SMP0068356, PW069366)